One subsystem of Bacteria_sp_5 (MetabioinfomicsLab/Sanguineti_2025_code), a genome-scale metabolic model of an organism or community that the file does not name: 6 reactions and 5 genes.

1. L-Homoserine:NAD+ oxidoreductase, EC 1.1.1.3
   H+ + NADH + L-Aspartate4-semialdehyde => NAD + L-Homoserine  (cytosol)
   Genes: mca_mca_bin_89263_contig_141944_2301_1084

2. L-Homoserine:NADP+ oxidoreductase, EC 1.1.1.3
   H+ + NADPH + L-Aspartate4-semialdehyde => NADP + L-Homoserine  (cytosol)
   Genes: mca_mca_bin_89263_contig_141944_2301_1084

3. (S)-4-Amino-5-oxopentanoate 4,5-aminomutase, EC 5.4.3.8
   5-Aminolevulinate <=> L-Glutamate1-semialdehyde  (cytosol)
   Genes: mca_mca_bin_89263_contig_176793_1119_2378

4. N2-Acetyl-L-ornithine:2-oxoglutarate aminotransferase, EC 2.6.1.11, 2.6.1.69
   2-Oxoglutarate + N-Acetylornithine <=> L-Glutamate + 2-Acetamido-5-oxopentanoate  (cytosol)
   Genes: mca_mca_bin_89263_contig_106912_1962_901

5. L-Aspartate-4-semialdehyde:NADP+ oxidoreductase (phosphorylating), EC 1.2.1.11
   Phosphate + NADP + L-Aspartate4-semialdehyde <=> H+ + NADPH + 4-Phospho-L-aspartate  (cytosol)
   Genes: mca_mca_bin_89263_contig_118634_1313_3

6. LL-2,6-diaminoheptanedioate:2-oxoglutarate aminotransferase, EC 2.6.1.83
   2-Oxoglutarate + LL-2,6-Diaminopimelate => H2O + H+ + L-Glutamate + tetrahydrodipicolinate  (cytosol)
   Genes: mca_mca_bin_89263_contig_106912_1965_901

Subsystem: seed.pwy433